Cardiolipin Biosynthesis CL(18:2(9Z,12Z)/22:5(7Z,10Z,13Z,16Z,19Z)/22:5(7Z,10Z,13Z,16Z,19Z)/20:5(5Z,8Z,11Z,14Z,17Z)) (SMP0254629)

Organism: Homo sapiens
Category: Metabolite Pathway / Metabolic

Summary:
Cardiolipin (CL) is an important component of the inner mitochondrial membrane where it constitutes about 20% of the total lipid composition. It is essential for the optimal function of numerous enzymes that are involved in mitochondrial energy metabolism (Wikipedia). Cardiolipin biosynthesis occurs mainly in the mitochondria, but there also exists an alternative synthesis route for CDP-diacylglycerol that takes place in the endoplasmic reticulum. This second route may supplement this pathway. All membrane-localized enzymes are coloured dark green in the image. First, dihydroxyacetone phosphate (or glycerone phosphate) from glycolysis is used by the cytosolic enzyme glycerol-3-phosphate dehydrogenase [NAD(+)] to synthesize sn-glycerol 3-phosphate. Second, the mitochondrial outer membrane enzyme glycerol-3-phosphate acyltransferase esterifies an acyl-group to the sn-1 position of sn-glycerol 3-phosphate to form 1-acyl-sn-glycerol 3-phosphate (lysophosphatidic acid or LPA). Third, the enzyme 1-acyl-sn-glycerol-3-phosphate acyltransferase converts LPA into phosphatidic acid (PA or 1,2-diacyl-sn-glycerol 3-phosphate) by esterifying an acyl-group to the sn-2 position of the glycerol backbone. PA is then transferred to the inner mitochondrial membrane to continue cardiolipin synthesis. Fourth, magnesium-dependent phosphatidate cytidylyltransferase catalyzes the conversion of PA into CDP-diacylglycerol. Fifth, CDP-diacylglycerol--glycerol-3-phosphate 3-phosphatidyltransferase synthesizes phosphatidylglycerophosphate (PGP). Sixth, phosphatidylglycerophosphatase and protein-tyrosine phosphatase dephosphorylates PGP to form phosphatidylglycerol (PG). Last, cardiolipin synthase catalyzes the synthesis of cardiolipin by transferring a phosphatidyl group from a second CDP-diacylglycerol to PG. It requires a divalent metal cation cofactor.

References:
PMID 16678169, PMID 21173190, PMID 22409430, PMID 16460752, PMID 24549054, PMID 7772607, PMID 14702039, PMID 17974005